AGORA2 Bacillus subtilis subsp subtilis str BSP1: Histidine metabolism
Organism: Bacillus subtilis subsp subtilis str BSP1
16 reactions and 20 genes.

- ATP + 5-Phospho-alpha-D-ribose 1-diphosphate => Diphosphate + 1-(5-Phosphoribosyl)-ATP in the cytosol. ATP phosphoribosyltransferase (EC 2.4.2.17), encoded by A7A1_RS03250 or (unknown gene and A7A1_RS03245).
- H2O + 1-(5-Phosphoribosyl)-ATP => H+ + Diphosphate + 1-(5-Phosphoribosyl)-AMP in the cytosol. phosphoribosyl-ATP pyrophosphatase (EC 3.6.1.31), encoded by A7A1_RS03280 and A7A1_RS03280.
- H2O + 1-(5-Phosphoribosyl)-AMP => 1-(5-Phosphoribosyl)-5-[(5-phosphoribosylamino)methylideneamino]imidazole-4-carboxamide in the cytosol. phosphoribosyl-AMP cyclohydrolase (EC 3.5.4.19), encoded by A7A1_RS03280 and A7A1_RS03280.
- 1-(5-Phosphoribosyl)-5-[(5-phosphoribosylamino)methylideneamino]imidazole-4-carboxamide <=> 5-[(5-phospho-1-deoxyribulos-1-ylamino)methylideneamino]-1-(5-phosphoribosyl)imidazole-4-carboxamide in the cytosol. 1-(5-phosphoribosyl)-5-[(5-phosphoribosylamino)methylideneamino)imidazole-4-carboxamide isomerase (EC 5.3.1.16), encoded by A7A1_RS03270.
- L-glutamine + 5-[(5-phospho-1-deoxyribulos-1-ylamino)methylideneamino]-1-(5-phosphoribosyl)imidazole-4-carboxamide => 5-Amino-1-(5-Phospho-D-ribosyl)imidazole-4-carboxamide + D-erythro-1-(Imidazol-4-yl)glycerol 3-phosphate + L-glutamate + H+ in the cytosol. Imidazole-glycerol-3-phosphate synthase (EC 2.4.2.-), encoded by A7A1_RS03275 and A7A1_RS03265.
- D-erythro-1-(Imidazol-4-yl)glycerol 3-phosphate => H2O + 3-(Imidazol-4-yl)-2-oxopropyl phosphate in the cytosol. imidazoleglycerol-phosphate dehydratase (EC 4.2.1.19), encoded by A7A1_RS03260.
- 2-Oxoglutarate + L-Histidinol phosphate <=> L-glutamate + 3-(Imidazol-4-yl)-2-oxopropyl phosphate in the cytosol. Histidinol-phosphate aminotransferase (EC 2.6.1.9), encoded by A7A1_RS09600 and A7A1_RS09600.
- H2O + L-Histidinol phosphate => L-Histidinol + phosphate in the cytosol. histidinol-phosphatase (EC 3.1.3.15), encoded by A7A1_RS06115.
- L-Histidinol + NAD+ <=> H+ + L-Histidinal + NADH in the cytosol. L-histidinol:NAD+ oxidoreductase, encoded by A7A1_RS03255.
- H2O + L-Histidinal + NAD+ => 2 H+ + L-histidine + NADH in the cytosol. L-histidinal:NAD+ oxidoreductase, encoded by A7A1_RS03255.
- L-histidine => Ammonium + Urocanate in the cytosol. Histidase (EC 4.3.1.3), encoded by A7A1_RS00885.
- H2O + Urocanate => 4-Imidazolone-5-propanoate in the cytosol. Urocanase (EC 4.2.1.49), encoded by A7A1_RS00880.
- 4-Imidazolone-5-propanoate + H2O => N-Formimidoyl-L-glutamate + H+ in the cytosol. Imidazolonepropionase (EC 3.5.2.7), encoded by A7A1_RS00875.
- N-Formimidoyl-L-glutamate + H2O + H+ => Formamide + L-glutamate in the cytosol. formimidoylglutamase (EC 3.5.3.8), encoded by A7A1_RS00870.
- H2O + imidazole-4-acetaldehyde + NAD+ => 2 H+ + imidazol-4-ylacetate + NADH in the cytosol. Imidazole Acetaldeyde Dehydrogenase (EC 1.2.1.3), encoded by A7A1_RS16795 or A7A1_RS10380 or A7A1_RS01620 or A7A1_RS01160 or A7A1_RS00630.
- H2O + Indole-3-acetamide => indole-3-acetate + Ammonium in the cytosol. iad[c] amidohydrolase (EC 3.5.1.4), encoded by A7A1_RS13455.

Genes: A7A1_RS03250, A7A1_RS03245, A7A1_RS00870, A7A1_RS00885, A7A1_RS03255, A7A1_RS06115, A7A1_RS09600, A7A1_RS03275, A7A1_RS03265, A7A1_RS03260, A7A1_RS16795, A7A1_RS10380, A7A1_RS01620, A7A1_RS01160, A7A1_RS00630, A7A1_RS13455, A7A1_RS00875, A7A1_RS03280, A7A1_RS03270, A7A1_RS00880